One subsystem of AGORA2 Pseudomonas putida W619, a genome-scale metabolic model of Pseudomonas putida W619, version 2.01: 7 reactions and 11 genes.
Reactions are grouped by the subsystem they have in other AGORA2 strains.

1. Arogenate dehydrogenase (NAD+), EC 1.3.1.43
   L-Arogenate + NAD+ <=> CO2 + NADH + L-tyrosine  (cytoplasm)
   Genes: 390235.5.1379_23_6.peg
   MetaNetX MNXR7251

2. Tyrosine Transaminase, EC 2.6.1.1, 2.6.1.5, 2.6.1.57, 2.6.1.9
   2-Oxoglutarate + L-tyrosine <=> 3-(4-hydroxyphenyl)pyruvate + L-glutamate  (cytoplasm)
   Genes: 390235.5.1485_21.peg or 390235.5.1543_16.peg or 390235.5.2814_21.peg or 390235.5.2823_16.peg or 390235.5.3133_21.peg or 390235.5.3883_21.peg or 390235.5.4270_20.peg
   KEGG R00734; MetaNetX MNXR105000

3. 4-Hydroxyphenylpyruvate:Oxygen Oxidoreductase, EC 1.13.11.27
   3-(4-hydroxyphenyl)pyruvate + O2 => CO2 + homogentisate  (cytoplasm)
   Genes: PPUTW619_RS11275 or PPUTW619_RS12345
   Rhea 16192; KEGG R02521; MetaNetX MNXR94843

4. indolepyruvate ferredoxin oxidoreductase (hydroxyphenylpyvurate), EC 1.2.7.8
   3-(4-hydroxyphenyl)pyruvate + CoA + Oxidized ferredoxin + H+ <=> CO2 + Reduced ferredoxin + 4-Hydroxyphenylacetyl-CoA  (cytoplasm)

5. phenylacetate-CoA ligase (hydroxyphenylacetate), EC 6.2.1.-
   4-hydroxyphenylacetate + ATP + CoA <=> AMP + 4-Hydroxyphenylacetyl-CoA + Diphosphate  (cytoplasm)

6. prephenate dehydrogenase, EC 1.3.1.12
   NAD+ + Prephenate => 3-(4-hydroxyphenyl)pyruvate + CO2 + NADH  (cytoplasm)
   Genes: 390235.5.1379_23_6.peg
   MetaNetX MNXR4402

7. PrephenateNADP+ oxidoreductase(decarboxylating), EC 1.3.1.13
   NADP+ + Prephenate => 3-(4-hydroxyphenyl)pyruvate + CO2 + NADPH  (cytoplasm)
   Genes: PPUTW619_RS06930
   MetaNetX MNXR4403

Genes: PPUTW619_RS11275, PPUTW619_RS12345, 390235.5.1379_23_6.peg, PPUTW619_RS06930, 390235.5.1485_21.peg, 390235.5.1543_16.peg, 390235.5.2814_21.peg, 390235.5.2823_16.peg, 390235.5.3133_21.peg, 390235.5.3883_21.peg, 390235.5.4270_20.peg

Subsystem: Tyrosine metabolism